Selenocompound metabolism in an organism or community that the file does not name
Subsystem of 1496.17322.PATRIC.KEGGprot.bhi (csbl/cdifficile_diet_interactions), a genome-scale metabolic model of an organism or community that the file does not name. It holds 8 reactions and 27 genes.
The model file names no subsystems; reactions are grouped by the subsystem or pathway that their identifiers have in BiGG, VMH, KEGG or MetaCyc, so a group may be only a fragment of its pathway.
Gene identifiers with a prefix, such as cdf:CD630_24840, appear to be sequence matches in KEGG and can belong to other species.

reaction | equation | compartment | EC | gene rule | PMID
Selenocystathionine L-homocysteine-lyase (deaminating) | Selenocystathionine + H2O <-> Selenohomocysteine + NH3 + Pyruvate | cytosol | 4.4.1.8 | cdf:CD630_24840 or cdf:CD630_27330 or cdf:CD630_26960 or cdf:CD630_34410 or fmo:C4N19_07470 or cdc:CD196_1806 or fpe:Ferpe_0257 | -
5-methyltetrahydropteroyltri-L-glutamate:L-selenohomocysteine Se-methyltransferase | 5-Methyltetrahydropteroyltri-L-glutamate + Selenohomocysteine <-> Tetrahydropteroyltri-L-glutamate + Selenomethionine | cytosol | 2.1.1.13, 2.1.1.14 | cdf:CD630_35960 or eel:EUBELI_01383 | -
Selenomethionine methanethiol-lyase (deaminating) | Selenomethionine + H2O <-> Methaneselenol + NH3 + 2-Oxobutyrate | cytosol | 4.4.1.1, 4.4.1.11 | cbi:CLJ_B0032 or cdf:CD630_35770 | -
methaneselenol:NADP+ oxidoreductase | Methylselenic acid + 2 NADPH + 3 H+ <-> 2 H2O + 2 NADP + Methaneselenol | cytosol | 1.8.1.9 | cdf:CD630_21170 or mkr:MKOR_10210 or mcht:MCHIJ_41150 or cdf:CD630_23560 or pdc:CDIF630_01876 or chy:CHY_0560 | -
ATP:selenate adenylyltransferase | Selenate + ATP <-> PPi + Adenylylselenate | cytosol | 2.7.7.4 | siw:GH266_22410 or dvn:HQ394_03370 or cace:CACET_c13400 or age:AA314_06455 or ebi:EbC_35320 or azz:DEW08_13305 or rpd:RPD_1153 | -
Hydrogen selenide:NADP+ oxidoreductase | Selenite + 3 NADPH + 4 H+ <-> 3 H2O + 3 NADP + Selenide | cytosol | 1.8.1.-, 1.8.1.9 | cdf:CD630_21170 or mkr:MKOR_10210 or mcht:MCHIJ_41150 or cdf:CD630_23560 or pdc:CDIF630_01876 or chy:CHY_0560 | -
Selenide,Water Dikinase | Selenide + H2O + ATP <-> Phosphate + AMP + H+ + Selenophosphate | cytosol | 2.7.9.3 | cdf:CD630_24960 | -
Selenocysteine synthase | Selenophosphate + L-Seryl-tRNA(Sec) <-> L-Selenocysteinyl-tRNA(Sec) + Phosphate + 2 H+ | cytosol | 2.9.1.1 | pdc:CDIF630_02742 or yfr:AW19_2793 | -